LNT-DEGRADATION in an organism or community that the file does not name
Subsystem of C_beijerinckii_13821 (DriesClose/Validation-PaRMMoSaHN), a genome-scale metabolic model of an organism or community that the file does not name. It holds 13 reactions and 7 genes.

- H2O [cytosol] + ATP [cytosol] + LACT [extracellular space] → Phosphate [cytosol] + H+ [cytosol] + ADP [cytosol] + LACT [cytosol]. ATP phosphohydrolase (disaccharide-importing) (EC 3.6.3.18), encoded by EGBHEG_10440 or EGBHEG_17855.
- H2O + LACT → D-Glucose + Galactose in the cytosol. Lactose galactohydrolase (EC 3.2.1.23), encoded by EGBHEG_19850.
- H2O + LACT → Galactose + ALPHA-D-GLUCOSE in the cytosol. Lactose galactohydrolase (EC 3.2.1.23), encoded by EGBHEG_19850.
- H2O + LACT → beta D-Galactose + ALPHA-D-GLUCOSE in the cytosol. Lactose galactohydrolase (EC 3.2.1.108), encoded by EGBHEG_19850.
- H2O + LACT → beta-D-Glucose + beta D-Galactose in the cytosol. Lactase (EC 3.2.1.108), encoded by EGBHEG_19850.
- H2O [cytosol] + ATP [cytosol] + Amylotriose [extracellular space] → Phosphate [cytosol] + H+ [cytosol] + ADP [cytosol] + Amylotriose [cytosol]. ATP phosphohydrolase (disaccharide-importing) (EC 3.6.3.18, 7.5.2.2), encoded by EGBHEG_05660 or EGBHEG_10440 or EGBHEG_17855.
- H2O [cytosol] + ATP [cytosol] + Maltoheptaose [extracellular space] → Phosphate [cytosol] + H+ [cytosol] + ADP [cytosol] + Maltoheptaose [cytosol]. ATP phosphohydrolase (disaccharide-importing) (EC 3.6.3.18), encoded by EGBHEG_10440 or EGBHEG_17855.
- H2O [cytosol] + ATP [cytosol] + TRHL [extracellular space] → Phosphate [cytosol] + H+ [cytosol] + ADP [cytosol] + TRHL [cytosol]. ATP phosphohydrolase (disaccharide-importing) (EC 3.6.3.18), encoded by EGBHEG_05775 or EGBHEG_10440 or EGBHEG_14295 or EGBHEG_17855 or EGBHEG_23915.
- H2O [cytosol] + ATP [cytosol] + Stachyose [extracellular space] → Phosphate [cytosol] + H+ [cytosol] + ADP [cytosol] + Stachyose [cytosol]. ATP phosphohydrolase (disaccharide-importing) (EC 3.6.3.18), encoded by EGBHEG_10440 or EGBHEG_17855.
- H2O [cytosol] + ATP [cytosol] + beta-Lactose [extracellular space] → Phosphate [cytosol] + H+ [cytosol] + ADP [cytosol] + beta-Lactose [cytosol]. ATP phosphohydrolase (lbeta-lactose importing) (EC 3.6.3.18, 7.5.2.2), encoded by EGBHEG_10440 or EGBHEG_17855.
- H2O + beta-Lactose → beta-D-Glucose + beta D-Galactose in the cytosol. Lactose galactohydrolase (EC 3.2.1.108), encoded by EGBHEG_19850.
- H2O + beta-Lactose → D-Glucose + Galactose in the cytosol. Lactose galactohydrolase (EC 3.2.1.108), encoded by EGBHEG_19850.
- H2O [cytosol] + ATP [cytosol] + Lacto-N-biose [extracellular space] → Phosphate [cytosol] + H+ [cytosol] + ADP [cytosol] + Lacto-N-biose [cytosol]. Lacto-N-biose ABC transporter (EC 3.6.3.18, 7.5.2.2), encoded by EGBHEG_10440 or EGBHEG_17855.

Genes: EGBHEG_19850, EGBHEG_10440, EGBHEG_17855, EGBHEG_05660, EGBHEG_05775, EGBHEG_14295, EGBHEG_23915